Pathway: Biosynthesis of nucleotide sugars - Penaeus monodon (black tiger shrimp)
KEGG pathway pmoo01250
Organism: Penaeus monodon (black tiger shrimp) (Eukaryotes > Animals > other Arthropods > Crustaceans)
Projected from a reference pathway through KEGG orthologs, so not all of it need apply to this organism.
Class: Pathway map

## UDP-Glc biosynthesis, Glc => UDP-Glc (module M00549, complete in this genome)
(1) alpha-D-Glucose => alpha-D-Glucose 6-phosphate. ATP + alpha-D-Glucose <=> ADP + alpha-D-Glucose 6-phosphate (R01786, EC 2.7.1.1). Catalysed by hexokinase: Hex-A (119573130), 119578944.
(2) alpha-D-Glucose 6-phosphate => D-Glucose 1-phosphate. D-Glucose 1-phosphate <=> alpha-D-Glucose 6-phosphate (R00959, EC 5.4.2.2). Catalysed by phosphoglucomutase: Pgm1 (119589221); phosphoglucomutase / phosphopentomutase: Pgm2a (119580832), 119581108.
(3) D-Glucose 1-phosphate => UDP-glucose. UTP + D-Glucose 1-phosphate <=> Diphosphate + UDP-glucose (R00289, EC 2.7.7.9). Catalysed by UTP--glucose-1-phosphate uridylyltransferase: 119573361, 119583827.

## GDP-Man biosynthesis, Man => GDP-Man (module M01015, complete in this genome)
(1) D-Mannose => D-Mannose 6-phosphate. ATP + D-Mannose <=> ADP + D-Mannose 6-phosphate (R01326, EC 2.7.1.1). Catalysed by hexokinase: Hex-A, 119578944.
(2) D-Mannose 6-phosphate <=> D-Mannose 1-phosphate (R01818, EC 5.4.2.8). Catalysed by phosphomannomutase: Pmm2 (119592229).
(3) D-Mannose 1-phosphate => GDP-mannose. GTP + D-Mannose 1-phosphate <=> Diphosphate + GDP-mannose (R00885, EC 2.7.7.13). Catalysed by mannose-1-phosphate guanylyltransferase: Gmppa (119580965), Gmppb (119584398).

## UDP-Gal biosynthesis, Gal => UDP-Gal (module M00554, complete in this genome)
(1) alpha-D-Galactose => alpha-D-Galactose 1-phosphate. ATP + alpha-D-Galactose <=> ADP + alpha-D-Galactose 1-phosphate (R01092, EC 2.7.1.6). Catalysed by galactokinase: 119597216.
(2) alpha-D-Galactose 1-phosphate => UDP-alpha-D-galactose. UDP-glucose + alpha-D-Galactose 1-phosphate <=> D-Glucose 1-phosphate + UDP-alpha-D-galactose (R00955, EC 2.7.7.12). Catalysed by UDPglucose--hexose-1-phosphate uridylyltransferase: Galt (119586329).

## GDP-L-Fuc biosynthesis, GDP-Man => GDP-L-Fuc (module M01016, complete in this genome)
(1) GDP-mannose => GDP-4-dehydro-6-deoxy-D-mannose. GDP-mannose <=> GDP-4-dehydro-6-deoxy-D-mannose + H2O (R00888, EC 4.2.1.47). Catalysed by GDPmannose 4,6-dehydratase: Gmd (119569310).
(2) GDP-4-dehydro-6-deoxy-D-mannose => GDP-L-fucose. GDP-L-fucose + NADP+ <=> GDP-4-dehydro-6-deoxy-D-mannose + NADPH + H+ (R05692, EC 1.1.1.271). Catalysed by GDP-L-fucose synthase: Gmer (119580849).

## GDP-L-Fuc biosynthesis, L-Fuc => GDP-L-Fuc (module M01001, complete in this genome)
(1) L-Fucose => L-Fucose 1-phosphate. ATP + L-Fucose <=> ADP + L-Fucose 1-phosphate (R03161, EC 2.7.1.52). Catalysed by fucokinase: 119579392.
(2) L-Fucose 1-phosphate => GDP-L-fucose. GTP + L-Fucose 1-phosphate <=> Diphosphate + GDP-L-fucose (R01951, EC 2.7.7.30). Catalysed by fucose-1-phosphate guanylyltransferase: 119594149.

## UDP-GlcNAc biosynthesis, eukaryotes, Fru-6P => UDP-GlcNAc (module M00892, partly present)
(1) D-Fructose 6-phosphate => D-Glucosamine 6-phosphate. L-Glutamine + D-Fructose 6-phosphate <=> L-Glutamate + D-Glucosamine 6-phosphate (R00768, EC 2.6.1.16). Catalysed by glutamine---fructose-6-phosphate transaminase (isomerizing): 119572340.
(2) D-Glucosamine 6-phosphate => N-Acetyl-D-glucosamine 6-phosphate. Acetyl-CoA + D-Glucosamine 6-phosphate <=> CoA + N-Acetyl-D-glucosamine 6-phosphate (R02058, EC 2.3.1.4). Catalysed by glucosamine-phosphate N-acetyltransferase: Gnpnat (119597179).
(3) N-Acetyl-D-glucosamine 6-phosphate => N-Acetyl-alpha-D-glucosamine 1-phosphate. Reaction R08193. No gene is listed for this step.
(4) N-Acetyl-alpha-D-glucosamine 1-phosphate => UDP-N-acetyl-alpha-D-glucosamine. UTP + N-Acetyl-alpha-D-glucosamine 1-phosphate <=> Diphosphate + UDP-N-acetyl-alpha-D-glucosamine (R00416, EC 2.7.7.23). Catalysed by UDP-N-acetylglucosamine/UDP-N-acetylgalactosamine diphosphorylase: mmy (119580101).

## UDP-Xyl/L-Ara biosynthesis, UDP-Glc => UDP-Xyl => UDP-L-Ala (module M00997, partly present)
(1) UDP-glucose => UDP-glucuronate. UDP-glucose + H2O + 2 NAD+ <=> UDP-glucuronate + 2 NADH + 2 H+ (R00286, EC 1.1.1.22). Catalysed by UDPglucose 6-dehydrogenase: sgl (119583529).
(2) UDP-glucuronate => UDP-D-xylose. UDP-glucuronate <=> UDP-D-xylose + CO2 (R01384, EC 4.1.1.35). Catalysed by UDP-glucuronate decarboxylase: 119575203, 119575205.
(3) UDP-D-xylose <=> UDP-L-arabinose. Reaction R01473. No gene is listed for this step.

## UDP-GlcA biosynthesis, myo-inositol => GlcA => UDP-GlcA (module M00994, partly present)
(1) myo-Inositol => D-Glucuronate. myo-Inositol + Oxygen <=> D-Glucuronate + H2O (R01184, EC 1.13.99.1). Catalysed by inositol oxygenase: 119576801, 119576802.
(2) D-Glucuronate => D-Glucuronate 1-phosphate. ATP + D-Glucuronate <=> ADP + D-Glucuronate 1-phosphate (R01476, EC 2.7.1.43). Catalysed by glucuronokinase: 119578847.
(3) D-Glucuronate 1-phosphate => UDP-glucuronate. Reaction R01381. No gene is listed for this step.

## Further reactions
N-Acetyl-D-mannosamine 6-phosphate => N-Acetylneuraminate 9-phosphate. N-Acetylneuraminate 9-phosphate + Orthophosphate <=> N-Acetyl-D-mannosamine 6-phosphate + Phosphoenolpyruvate + H2O (R04435, EC 2.5.1.56, 2.5.1.57). Catalysed by sialic acid synthase: NANS (119575012).
N-Acetylneuraminate <=> CMP-N-acetylneuraminate. CTP + N-Acetylneuraminate <=> Diphosphate + CMP-N-acetylneuraminate (R01117, EC 2.7.7.43). Catalysed by N-acylneuraminate/3-deoxy-D-glycero-D-galacto-nononate cytidylyltransferase: Csas (119597208).
D-Fructose 6-phosphate <=> D-Mannose 6-phosphate. D-Mannose 6-phosphate <=> D-Fructose 6-phosphate (R00772, EC 5.3.1.8). Catalysed by mannose-6-phosphate isomerase: 119592173, 119592177.
N-Acetyl-alpha-D-galactosamine 1-phosphate => UDP-N-acetyl-D-galactosamine. UTP + N-Acetyl-alpha-D-galactosamine 1-phosphate <=> Diphosphate + UDP-N-acetyl-D-galactosamine (R10183, EC 2.7.7.83). Catalysed by UDP-N-acetylglucosamine/UDP-N-acetylgalactosamine diphosphorylase: mmy.
D-Mannose 6-phosphate => 3-Deoxy-D-glycero-D-galacto-non-2-ulopyranosonate 9-phosphate. Phosphoenolpyruvate + D-Mannose 6-phosphate + H2O <=> 3-Deoxy-D-glycero-D-galacto-non-2-ulopyranosonate 9-phosphate + Orthophosphate (R11439, EC 2.5.1.132). Catalysed by sialic acid synthase: NANS.
3-Deoxy-D-glycero-D-galacto-non-2-ulopyranosonate => CMP-3-deoxy-D-glycero-D-galacto-non-2-ulopyranosonate. CTP + 3-Deoxy-D-glycero-D-galacto-non-2-ulopyranosonate <=> Diphosphate + CMP-3-deoxy-D-glycero-D-galacto-non-2-ulopyranosonate (R11441, EC 2.7.7.92). Catalysed by N-acylneuraminate/3-deoxy-D-glycero-D-galacto-nononate cytidylyltransferase: Csas.
N-Acetyl-D-glucosamine => N-Acetyl-D-glucosamine 6-phosphate. ATP + N-Acetyl-D-glucosamine <=> ADP + N-Acetyl-D-glucosamine 6-phosphate (R01201, EC 2.7.1.59). Catalysed by N-acetylglucosamine kinase: 119574000.
UDP-glucose <=> UDP-alpha-D-galactose (R00291, EC 5.1.3.2). Catalysed by UDP-glucose 4-epimerase: Gale (119576080), 119577855, 119598441.
alpha-D-Glucose 6-phosphate <=> D-Fructose 6-phosphate (R13199, EC 5.3.1.9). Catalysed by glucose-6-phosphate isomerase: Pgi (119587171).
D-Fructose => D-Fructose 6-phosphate. ATP + D-Fructose <=> ADP + D-Fructose 6-phosphate (R00760, EC 2.7.1.1). Catalysed by hexokinase: Hex-A, 119578944.
D-Glucosamine => D-Glucosamine 6-phosphate. ATP + D-Glucosamine <=> ADP + D-Glucosamine 6-phosphate (R01961, EC 2.7.1.1). Catalysed by hexokinase: Hex-A, 119578944.
N-Acetyl-D-galactosamine => N-Acetyl-alpha-D-galactosamine 1-phosphate. N-Acetyl-D-galactosamine + ATP <=> N-Acetyl-alpha-D-galactosamine 1-phosphate + ADP (R08967, EC 2.7.1.157). Catalysed by N-acetylgalactosamine kinase: Galk (119581550).

## Modules complete in this genome
UDP-Glc biosynthesis, Glc => UDP-Glc (M00549)
UDP-Gal biosynthesis, Gal => UDP-Gal (M00554)
GDP-L-Fuc biosynthesis, GDP-Man => GDP-L-Fuc (M01016)
GDP-Man biosynthesis, Man => GDP-Man (M01015)
GDP-L-Fuc biosynthesis, L-Fuc => GDP-L-Fuc (M01001)
GDP-Man biosynthesis, Fru-6P => GDP-Man (M01000)
